One subsystem of Published model iVM679, a genome-scale metabolic model of an organism that the file does not name: 2 reactions.
The model file names no subsystems; reactions are grouped by the subsystem or pathway that their identifiers have in BiGG, VMH, KEGG or MetaCyc, so a group may be only a fragment of its pathway.

1. fatty-acid--CoA ligase (octadecynoate)
   atp + coa + ocdcya ⇌ amp + ocdycacoa + ppi  (cytoplasm)

2. 3oxoacyl-acp reductase (c18:0)
   3oacp + h + nadph ⇌ 3hoacp + nadp  (cytoplasm)

Subsystem: Fatty acid biosynthesis